A KEGG organism pathway
Organism: Bdellovibrio sp. NC01 (Prokaryotes > Bacteria > Bdellovibrionota > Bdellovibrio)
The steps and any description are KEGG's general ones. This genome's genes are matched to them by orthology.

## Reactions
  D-Tagatose 6-phosphate <=> D-Tagatose 1,6-bisphosphate. D-Tagatose 6-phosphate + ATP <=> D-Tagatose 1,6-bisphosphate + ADP (R03236, EC 2.7.1.11). Catalysed by 6-phosphofructokinase 1: pfkA (DOE51_16660); 6-phosphofructokinase 2: DOE51_02035.
  D-Tagatose 6-phosphate <=> D-Tagatose 1,6-bisphosphate. CTP + D-Tagatose 6-phosphate <=> CDP + D-Tagatose 1,6-bisphosphate (R03237, EC 2.7.1.11). Catalysed by 6-phosphofructokinase 1: pfkA; 6-phosphofructokinase 2: DOE51_02035.
  D-Tagatose 6-phosphate <=> D-Tagatose 1,6-bisphosphate. UTP + D-Tagatose 6-phosphate <=> UDP + D-Tagatose 1,6-bisphosphate (R03238, EC 2.7.1.11). Catalysed by 6-phosphofructokinase 1: pfkA; 6-phosphofructokinase 2: DOE51_02035.
  D-Tagatose 6-phosphate <=> D-Tagatose 1,6-bisphosphate. ITP + D-Tagatose 6-phosphate <=> IDP + D-Tagatose 1,6-bisphosphate (R03239, EC 2.7.1.11). Catalysed by 6-phosphofructokinase 1: pfkA; 6-phosphofructokinase 2: DOE51_02035.
  alpha-D-Glucose <=> alpha-D-Glucose 6-phosphate. ATP + alpha-D-Glucose <=> ADP + alpha-D-Glucose 6-phosphate (R01786, EC 2.7.1.2). Catalysed by glucokinase: DOE51_03630.
  Sucrose => D-Glucose + D-Fructose. Sucrose + H2O <=> D-Fructose + D-Glucose (R00801, EC 3.2.1.20). Catalysed by alpha-glucosidase: DOE51_14340.
  D-Glucose 1-phosphate <=> UDP-glucose. UTP + D-Glucose 1-phosphate <=> Diphosphate + UDP-glucose (R00289, EC 2.7.7.9). Catalysed by UTP--glucose-1-phosphate uridylyltransferase: galU (DOE51_18530).
  D-Glucose 1-phosphate <=> alpha-D-Glucose 6-phosphate (R00959, EC 5.4.2.2). Catalysed by phosphomannomutase / phosphoglucomutase: DOE51_00065.

The pathway described above: Galactose metabolism - Bdellovibrio sp. NC01
KEGG pathway bdc00052
Class: Metabolism > Carbohydrate metabolism
